Cardiolipin Biosynthesis CL(14:1(11Z)/14:1(11Z)/14:1(11Z)/20:0) (PW009326)

Organism: Saccharomyces cerevisiae S288C
Source: YMDB

Proteins
Probable 1-acyl-sn-glycerol-3-phosphate acyltransferase (SLC1, YDL052C, P33333); Glycerol-3-phosphate O-acyltransferase 1 (GPT1, YBL011W, P32784); Glycerol-3-phosphate O-acyltransferase 2 (GPT2, YKR067W, P36148); Lysophospholipid acyltransferase (ALE1, YOR175C, Q08548); CDP-diacylglycerol--glycerol-3-phosphate 3-phosphatidyltransferase (PGS1, YCL004W, P25578); Phosphatidate cytidylyltransferase (CDS1, YBR029C, P38221); Cardiolipin synthase (CRD1, YDL142C, Q07560); Lipase 5 (TGL5, YOR081C, Q12043); Lipase 4 (TGL4, YKR089C, P36165); Phosphatidylglycerophosphatase GEP4, mitochondrial (GEP4, YHR100C, P38812); Taz1p (N1NWI7); Cld1p (N1P9W4); Mitochondrial distribution and morphology protein 35 (MDM35, YKL053C-A, O60200); Mitochondrial distribution and morphology protein 10 (MDM10, YAL010C, P18409); Maintenance of mitochondrial morphology protein 1 (MMM1, YLL006W, P41800); Mitochondrial distribution and morphology protein 34 (MDM34, YGL219C, P53083); Phosphatidate cytidylyltransferase, mitochondrial (TAM41, YGR046W, P53230); Protein UPS1, mitochondrial (UPS1, YLR193C, Q05776); Lysophosphatidic acid:oleoyl-CoA acyltransferase 1 (LOA1, YPR139C, Q06508); Mitochondrial distribution and morphology protein 12 (MDM12, YOL009C, Q92328)

Metabolites
Coenzyme A; Glycerol 3-phosphate; Pyrophosphate; LPA(16:0/0:0); Cytidine triphosphate; Palmityl-CoA; Dihydroxyacetone phosphate; Cytidine monophosphate; NADPH; NADP; hexadec-2-enoyl-CoA; palmitoyl-CoA; hydron; water; phosphate; PA(16:0/16:1(9Z)); CL(14:1(11Z)/14:1(11Z)/14:1(11Z)/20:0); 1-MLCL(0:0/16:0/16:0/16:0); 2-MLCL(16:0/16:0/16:0/0:0); CDP-DG(14:1(11Z)/14:1(11Z)); CDP-DG(14:1(11Z)/20:0); PA(14:1(11Z)/14:1(11Z)); PGP(16:0/16:0); PG(16:0/16:0); Glycerone phosphate

Reactions of these enzymes among the pathway's metabolites
1. PA(14:1(11Z)/14:1(11Z)) + Hydrogen Ion + Cytidine triphosphate => Pyrophosphate + CDP-DG(14:1(11Z)/14:1(11Z)); enzyme: Phosphatidate cytidylyltransferase (CDS1), Phosphatidate cytidylyltransferase, mitochondrial (TAM41)
2. CDP-DG(14:1(11Z)/14:1(11Z)) + Glycerol 3-phosphate => PGP(16:0/16:0) + Hydrogen Ion + Cytidine monophosphate; enzyme: CDP-diacylglycerol--glycerol-3-phosphate 3-phosphatidyltransferase (PGS1)
3. PGP(16:0/16:0) + water => phosphate + PG(16:0/16:0); enzyme: Phosphatidylglycerophosphatase GEP4, mitochondrial (GEP4)
4. PG(16:0/16:0) + CDP-DG(14:1(11Z)/20:0) => Cytidine monophosphate + Hydrogen Ion + CL(14:1(11Z)/14:1(11Z)/14:1(11Z)/20:0); enzyme: Cardiolipin synthase (CRD1)
5. CL(14:1(11Z)/14:1(11Z)/14:1(11Z)/20:0) => 1-MLCL(0:0/16:0/16:0/16:0); enzyme: Cld1p (N1P9W4)
6. 2-MLCL(16:0/16:0/16:0/0:0) => CL(14:1(11Z)/14:1(11Z)/14:1(11Z)/20:0); enzyme: Taz1p (N1NWI7)